Glycerophospholipid Metabolism in Klebsiella pneumoniae subsp. pneumoniae MGH 78578 (part 1 of 2)
Subsystem of Klebsiella pneumoniae subsp. pneumoniae MGH 78578 (cnapy-org/metabolic-pathway-maps), a genome-scale metabolic model of Klebsiella pneumoniae subsp. pneumoniae MGH 78578. It holds 218 reactions and 21 genes.

reaction | equation | compartment | EC | gene rule | PMID
Aldose reductase (acetol) | Acetol + H+ + NADH -> (R)-Propane-1,2-diol + NAD+ | cytosol | - | gldA | -
Glycerophosphodiester phosphodiesterase (Glycerophosphocholine) | Sn-Glycero-3-phosphocholine + H2O -> Choline + Glycerol 3-phosphate + H+ | cytosol | 3.1.4.2, 3.1.4.46 | ugpQ | -
Glycerol-3-phosphate acyltransferase (C12:0) | Dodecanoyl-ACP (n-C12:0ACP) + Glycerol 3-phosphate -> 1-dodecanoyl-sn-glycerol 3-phosphate + Acyl carrier protein | cytosol | 2.3.1.15 | plsB | -
1-tetradecanoyl-sn-glycerol 3-phosphate O-acyltransferase (n-C12:0) | 1-dodecanoyl-sn-glycerol 3-phosphate + Dodecanoyl-ACP (n-C12:0ACP) -> Acyl carrier protein + 1,2-didodecanoyl-sn-glycerol 3-phosphate | cytosol | 2.3.1.51 | plsC | -
CDP-diacylglycerol synthetase (n-C12:0) | CTP + H+ + 1,2-didodecanoyl-sn-glycerol 3-phosphate -> CDP-1,2-didodecanoylglycerol + Diphosphate | cytosol | 2.7.7.41 | cdsA | -
CDP-Diacylglycerol pyrophostatase (n-C12:0) | CDP-1,2-didodecanoylglycerol + H2O -> CMP + 2 H+ + 1,2-didodecanoyl-sn-glycerol 3-phosphate | cytosol | 3.6.1.26 | cdh | -
Phosphatidate phosphatase (n-C12:0) | H2O + 1,2-didodecanoyl-sn-glycerol 3-phosphate -> 1,2-Diacyl-sn-glycerol (didodecanoyl, n-C12:0) + Phosphate | cytosol | - | pgpB | -
Diacylglycerol kinase (n-C12:0) | 1,2-Diacyl-sn-glycerol (didodecanoyl, n-C12:0) + ATP -> ADP + H+ + 1,2-didodecanoyl-sn-glycerol 3-phosphate | cytosol | - | dgkA | -
Phosphatidylglycerol synthase (n-C12:0) | CDP-1,2-didodecanoylglycerol + Glycerol 3-phosphate -> CMP + H+ + Phosphatidylglycerophosphate (didodecanoyl, n-C12:0) | cytosol | 2.7.8.5 | pgsA | -
Phosphatidylglycerol phosphate phosphatase (n-C14:0) | H2O + Phosphatidylglycerophosphate (didodecanoyl, n-C12:0) -> Phosphatidylglycerol (didodecanoyl, n-C12:0) + Phosphate | cytosol | 3.1.3.27 | pgpA or pgpB | -
Lysophospholipase L2 (acyltransferase, 2-acyl-glycerophosphoethanolamine, n-C12:0) | 2-Acyl-sn-glycero-3-phosphoethanolamine (n-C12:0) + Phosphatidylglycerol (didodecanoyl, n-C12:0) -> Acyl phosphatidylglycerol (n-C12:0) + Sn-Glycero-3-phosphoethanolamine | cytosol | - | pldB | -
Glycerophosphodiester phosphodiesterase (Glycerophosphoethanolamine) | Sn-Glycero-3-phosphoethanolamine + H2O -> Ethanolamine + Glycerol 3-phosphate + H+ | cytosol | 3.1.4.2, 3.1.4.46 | ugpQ | -
Glycerol-3-phosphate acyltransferase (C14:0) | Glycerol 3-phosphate + Myristoyl-ACP (n-C14:0ACP) -> 1-tetradecanoyl-sn-glycerol 3-phosphate + Acyl carrier protein | cytosol | 2.3.1.15 | plsB | -
1-tetradecanoyl-sn-glycerol 3-phosphate O-acyltransferase (n-C14:0) | 1-tetradecanoyl-sn-glycerol 3-phosphate + Myristoyl-ACP (n-C14:0ACP) -> Acyl carrier protein + 1,2-ditetradecanoyl-sn-glycerol 3-phosphate | cytosol | 2.3.1.51 | plsC | -
CDP-diacylglycerol synthetase (n-C14:0) | CTP + H+ + 1,2-ditetradecanoyl-sn-glycerol 3-phosphate -> CDP-1,2-ditetradecanoylglycerol + Diphosphate | cytosol | 2.7.7.41 | cdsA | -
CDP-Diacylglycerol pyrophostatase (n-C14:0) | CDP-1,2-ditetradecanoylglycerol + H2O -> CMP + 2 H+ + 1,2-ditetradecanoyl-sn-glycerol 3-phosphate | cytosol | 3.6.1.26 | cdh | -
Phosphatidate phosphatase (n-C14:0) | H2O + 1,2-ditetradecanoyl-sn-glycerol 3-phosphate -> 1,2-Diacyl-sn-glycerol (ditetradecanoyl, n-C14:0) + Phosphate | cytosol | - | pgpB | -
Diacylglycerol kinase (n-C14:0) | 1,2-Diacyl-sn-glycerol (ditetradecanoyl, n-C14:0) + ATP -> ADP + H+ + 1,2-ditetradecanoyl-sn-glycerol 3-phosphate | cytosol | - | dgkA | -
Phosphatidylglycerol synthase (n-C14:0) | CDP-1,2-ditetradecanoylglycerol + Glycerol 3-phosphate -> CMP + H+ + Phosphatidylglycerophosphate (ditetradecanoyl, n-C14:0) | cytosol | - | pgsA | -
Phosphatidylglycerol phosphate phosphatase (n-C14:0) | H2O + Phosphatidylglycerophosphate (ditetradecanoyl, n-C14:0) -> Phosphatidylglycerol (ditetradecanoyl, n-C14:0) + Phosphate | cytosol | - | pgpA or pgpB | -
Lysophospholipase L2 (acyltransferase, 2-acyl-glycerophosphoethanolamine, n-C14:0) | 2-Acyl-sn-glycero-3-phosphoethanolamine (n-C14:0) + Phosphatidylglycerol (ditetradecanoyl, n-C14:0) -> Acyl phosphatidylglycerol (n-C14:0) + Sn-Glycero-3-phosphoethanolamine | cytosol | - | pldB | -
Lysophospholipase L2 (acyltransferase, 2-acyl-glycerophosphoglycerol, n-C14:0) | 2-Acyl-sn-glycero-3-phosphoglycerol (n-C14:0) + Phosphatidylglycerol (ditetradecanoyl, n-C14:0) -> Acyl phosphatidylglycerol (n-C14:0) + Glycerophosphoglycerol | cytosol | - | pldB | -
Glycerophosphodiester phosphodiesterase (Glycerophosphoglycerol) | Glycerophosphoglycerol + H2O -> Glycerol 3-phosphate + Glycerol + H+ | cytosol | 3.1.4.46 | ugpQ | -
Glycerol-3-phosphate acyltransferase (C14:1) | Glycerol 3-phosphate + Cis-tetradec-7-enoyl-[acyl-carrier protein] (n-C14:1) -> 1-tetradec-7-enoyl-sn-glycerol 3-phosphate + Acyl carrier protein | cytosol | 2.3.1.15 | plsB | -
1-tetradec-7-enoyl-sn-glycerol 3-phosphate O-acyltransferase (n-C14:1) | 1-tetradec-7-enoyl-sn-glycerol 3-phosphate + Cis-tetradec-7-enoyl-[acyl-carrier protein] (n-C14:1) -> Acyl carrier protein + 1,2-ditetradec-7-enoyl-sn-glycerol 3-phosphate | cytosol | 2.3.1.51 | plsC | -
CDP-diacylglycerol synthetase (n-C14:1) | CTP + H+ + 1,2-ditetradec-7-enoyl-sn-glycerol 3-phosphate -> CDP-1,2-ditetradec-7-enoylglycerol + Diphosphate | cytosol | 2.7.7.41 | cdsA | -
CDP-Diacylglycerol pyrophostatase (n-C14:1) | CDP-1,2-ditetradec-7-enoylglycerol + H2O -> CMP + 2 H+ + 1,2-ditetradec-7-enoyl-sn-glycerol 3-phosphate | cytosol | 3.6.1.26 | cdh | -
Phosphatidate phosphatase (n-C14:1) | H2O + 1,2-ditetradec-7-enoyl-sn-glycerol 3-phosphate -> 1,2-Diacyl-sn-glycerol (ditetradec-7-enoyl, n-C14:1) + Phosphate | cytosol | - | pgpB | -
Diacylglycerol kinase (n-C14:1) | 1,2-Diacyl-sn-glycerol (ditetradec-7-enoyl, n-C14:1) + ATP -> ADP + H+ + 1,2-ditetradec-7-enoyl-sn-glycerol 3-phosphate | cytosol | - | dgkA | -
Phosphatidylglycerol synthase (n-C14:1) | CDP-1,2-ditetradec-7-enoylglycerol + Glycerol 3-phosphate -> CMP + H+ + Phosphatidylglycerophosphate (ditetradec-7-enoyl, n-C14:1) | cytosol | - | pgsA | -
Phosphatidylglycerol phosphate phosphatase (n-C14:1) | H2O + Phosphatidylglycerophosphate (ditetradec-7-enoyl, n-C14:1) -> Phosphatidylglycerol (ditetradec-7-enoyl, n-C14:1) + Phosphate | cytosol | - | pgpA or pgpB | -
Lysophospholipase L2 (acyltransferase, 2-acyl-glycerophosphoethanolamine, n-C14:1) | 2-Acyl-sn-glycero-3-phosphoethanolamine (n-C14:1) + Phosphatidylglycerol (ditetradec-7-enoyl, n-C14:1) -> Acyl phosphatidylglycerol (n-C14:1) + Sn-Glycero-3-phosphoethanolamine | cytosol | - | pldB | -
Lysophospholipase L2 (acyltransferase, 2-acyl-glycerophosphoglycerol, n-C14:1) | 2-Acyl-sn-glycero-3-phosphoglycerol (n-C14:1) + Phosphatidylglycerol (ditetradec-7-enoyl, n-C14:1) -> Acyl phosphatidylglycerol (n-C14:1) + Glycerophosphoglycerol | cytosol | - | pldB | -
Phosphatidylserine syntase (n-C14:1) | CDP-1,2-ditetradec-7-enoylglycerol + L-Serine -> CMP + H+ + Phosphatidylserine (ditetradec-7-enoyl, n-C14:1) | cytosol | - | pssA | -
Phosphatidylserine decarboxylase (n-C14:1) | H+ + Phosphatidylserine (ditetradec-7-enoyl, n-C14:1) -> CO2 + Phosphatidylethanolamine (ditetradec-7-enoyl, n-C14:1) | cytosol | - | psd | -
Glycerol-3-phosphate acyltransferase (C16:0) | Glycerol 3-phosphate + Palmitoyl-ACP (n-C16:0ACP) -> 1-hexadecanoyl-sn-glycerol 3-phosphate + Acyl carrier protein | cytosol | 2.3.1.15 | plsB | -
1-hexadecanoyl-sn-glycerol 3-phosphate O-acyltransferase (n-C16:0) | 1-hexadecanoyl-sn-glycerol 3-phosphate + Palmitoyl-ACP (n-C16:0ACP) -> Acyl carrier protein + 1,2-dihexadecanoyl-sn-glycerol 3-phosphate | cytosol | 2.3.1.51 | plsC | -
CDP-diacylglycerol synthetase (n-C16:0) | CTP + H+ + 1,2-dihexadecanoyl-sn-glycerol 3-phosphate -> CDP-1,2-dihexadecanoylglycerol + Diphosphate | cytosol | 2.7.7.41 | cdsA | -
CDP-Diacylglycerol pyrophostatase (n-C16:0) | CDP-1,2-dihexadecanoylglycerol + H2O -> CMP + 2 H+ + 1,2-dihexadecanoyl-sn-glycerol 3-phosphate | cytosol | 3.6.1.26 | cdh | -
Phosphatidate phosphatase (n-C16:0) | H2O + 1,2-dihexadecanoyl-sn-glycerol 3-phosphate -> 1,2-Diacyl-sn-glycerol (dihexadecanoyl, n-C16:0) + Phosphate | cytosol | 3.1.3.4 | pgpB | -
Diacylglycerol kinase (n-C16:0) | 1,2-Diacyl-sn-glycerol (dihexadecanoyl, n-C16:0) + ATP -> ADP + H+ + 1,2-dihexadecanoyl-sn-glycerol 3-phosphate | cytosol | 2.7.1.107 | dgkA | -
Phosphatidylglycerol synthase (n-C16:0) | CDP-1,2-dihexadecanoylglycerol + Glycerol 3-phosphate -> CMP + H+ + Phosphatidylglycerophosphate (dihexadecanoyl, n-C16:0) | cytosol | 2.7.8.5 | pgsA | -
Phosphatidylglycerol phosphate phosphatase (n-C16:0) | H2O + Phosphatidylglycerophosphate (dihexadecanoyl, n-C16:0) -> Phosphatidylglycerol (dihexadecanoyl, n-C16:0) + Phosphate | cytosol | 3.1.3.27 | pgpB or pgpA | -
Lysophospholipase L2 (acyltransferase, 2-acyl-glycerophosphoethanolamine, n-C16:0) | 2-Acyl-sn-glycero-3-phosphoethanolamine (n-C16:0) + Phosphatidylglycerol (dihexadecanoyl, n-C16:0) -> Acyl phosphatidylglycerol (n-C16:0) + Sn-Glycero-3-phosphoethanolamine | cytosol | - | pldB | -
Lysophospholipase L2 (acyltransferase, 2-acyl-glycerophosphoglycerol, n-C16:0) | 2-Acyl-sn-glycero-3-phosphoglycerol (n-C16:0) + Phosphatidylglycerol (dihexadecanoyl, n-C16:0) -> Acyl phosphatidylglycerol (n-C16:0) + Glycerophosphoglycerol | cytosol | - | pldB | -
Phosphatidylserine syntase (n-C16:0) | CDP-1,2-dihexadecanoylglycerol + L-Serine -> CMP + H+ + Phosphatidylserine (dihexadecanoyl, n-C16:0) | cytosol | 2.7.8.8 | pssA | -
Phosphatidylserine decarboxylase (n-C16:0) | H+ + Phosphatidylserine (dihexadecanoyl, n-C16:0) -> CO2 + Phosphatidylethanolamine (dihexadecanoyl, n-C16:0) | cytosol | 4.1.1.65 | psd | -
Glycerol-3-phosphate acyltransferase (C16:1) | Glycerol 3-phosphate + Cis-hexadec-9-enoyl-[acyl-carrier protein] (n-C16:1) -> 1-hexadec-9-enoyl-sn-glycerol 3-phosphate + Acyl carrier protein | cytosol | 2.3.1.15 | plsB | -
1-hexadec-7-enoyl-sn-glycerol 3-phosphate O-acyltransferase (n-C16:1) | 1-hexadec-9-enoyl-sn-glycerol 3-phosphate + Cis-hexadec-9-enoyl-[acyl-carrier protein] (n-C16:1) -> Acyl carrier protein + 1,2-dihexadec-9-enoyl-sn-glycerol 3-phosphate | cytosol | 2.3.1.51 | plsC | -
CDP-diacylglycerol synthetase (n-C16:1) | CTP + H+ + 1,2-dihexadec-9-enoyl-sn-glycerol 3-phosphate -> CDP-1,2-dihexadec-9-enoylglycerol + Diphosphate | cytosol | 2.7.7.41 | cdsA | -
CDP-Diacylglycerol pyrophostatase (n-C16:1) | CDP-1,2-dihexadec-9-enoylglycerol + H2O -> CMP + 2 H+ + 1,2-dihexadec-9-enoyl-sn-glycerol 3-phosphate | cytosol | 3.6.1.26 | cdh | -
Phosphatidate phosphatase (n-C16:1) | H2O + 1,2-dihexadec-9-enoyl-sn-glycerol 3-phosphate -> 1,2-Diacyl-sn-glycerol (dihexadec-9-enoyl, n-C16:1) + Phosphate | cytosol | - | pgpB | -
Diacylglycerol kinase (n-C16:1) | 1,2-Diacyl-sn-glycerol (dihexadec-9-enoyl, n-C16:1) + ATP -> ADP + H+ + 1,2-dihexadec-9-enoyl-sn-glycerol 3-phosphate | cytosol | - | dgkA | -
Phosphatidylglycerol synthase (n-C16:1) | CDP-1,2-dihexadec-9-enoylglycerol + Glycerol 3-phosphate -> CMP + H+ + Phosphatidylglycerophosphate (dihexadec-9-enoyl, n-C16:1) | cytosol | 2.7.8.5 | pgsA | -
Phosphatidylglycerol phosphate phosphatase (n-C16:1) | H2O + Phosphatidylglycerophosphate (dihexadec-9-enoyl, n-C16:1) -> Phosphatidylglycerol (dihexadec-9-enoyl, n-C16:1) + Phosphate | cytosol | 3.1.3.27 | pgpB or pgpA | -
Cyclopropane fatty acid synthase (Phosphatidylglycerol, n-C16:0) | 2 S-Adenosyl-L-methionine + Phosphatidylglycerol (dihexadec-9-enoyl, n-C16:1) -> 2 S-Adenosyl-L-homocysteine + Cyclopropane phosphatidylglycerol (dihexadec-9,10-cyclo-anoyl, n-C16:0 cyclo) + 2 H+ | cytosol | 2.1.1.79 | cfa | -
Lysophospholipase L2 (acyltransferase, 2-acyl-glycerophosphoethanolamine, n-C16:1) | 2-Acyl-sn-glycero-3-phosphoethanolamine (n-C16:1) + Phosphatidylglycerol (dihexadec-9-enoyl, n-C16:1) -> Acyl phosphatidylglycerol (n-C16:1) + Sn-Glycero-3-phosphoethanolamine | cytosol | - | pldB | -
Lysophospholipase L2 (acyltransferase, 2-acyl-glycerophosphoglycerol, n-C16:1) | 2-Acyl-sn-glycero-3-phosphoglycerol (n-C16:1) + Phosphatidylglycerol (dihexadec-9-enoyl, n-C16:1) -> Acyl phosphatidylglycerol (n-C16:1) + Glycerophosphoglycerol | cytosol | - | pldB | -
Phosphatidylserine syntase (n-C16:1) | CDP-1,2-dihexadec-9-enoylglycerol + L-Serine -> CMP + H+ + Phosphatidylserine (dihexadec-9-enoyl, n-C16:1) | cytosol | 2.7.8.8 | pssA | -
Phosphatidylserine decarboxylase (n-C16:1) | H+ + Phosphatidylserine (dihexadec-9-enoyl, n-C16:1) -> CO2 + Phosphatidylethanolamine (dihexadec-9enoyl, n-C16:1) | cytosol | 4.1.1.65 | psd | -
Cyclopropane fatty acid synthase (Phosphatidylethanolamine, n-C16:0) | 2 S-Adenosyl-L-methionine + Phosphatidylethanolamine (dihexadec-9enoyl, n-C16:1) -> 2 S-Adenosyl-L-homocysteine + Cyclopropane phosphatidylethanolamine (dihexadec-9,10-cyclo-anoyl, n-C16:0 cyclo) + 2 H+ | cytosol | 2.1.1.79 | cfa | -
Glycerol-3-phosphate acyltransferase (C18:0) | Glycerol 3-phosphate + Octadecanoyl-ACP (n-C18:0ACP) -> 1-octadecanoyl-sn-glycerol 3-phosphate + Acyl carrier protein | cytosol | 2.3.1.15 | plsB | -
1-octadecanoyl-sn-glycerol 3-phosphate O-acyltransferase (n-C18:0) | 1-octadecanoyl-sn-glycerol 3-phosphate + Octadecanoyl-ACP (n-C18:0ACP) -> Acyl carrier protein + 1,2-dioctadecanoyl-sn-glycerol 3-phosphate | cytosol | 2.3.1.51 | plsC | -
CDP-diacylglycerol synthetase (n-C18:0) | CTP + H+ + 1,2-dioctadecanoyl-sn-glycerol 3-phosphate -> CDP-1,2-dioctadecanoylglycerol + Diphosphate | cytosol | 2.7.7.41 | cdsA | -
CDP-Diacylglycerol pyrophostatase (n-C18:0) | CDP-1,2-dioctadecanoylglycerol + H2O -> CMP + 2 H+ + 1,2-dioctadecanoyl-sn-glycerol 3-phosphate | cytosol | 3.6.1.26 | cdh | -
Phosphatidate phosphatase (n-C18:0) | H2O + 1,2-dioctadecanoyl-sn-glycerol 3-phosphate -> 1,2-Diacyl-sn-glycerol (dioctadecanoyl, n-C18:0) + Phosphate | cytosol | - | pgpB | -
Diacylglycerol kinase (n-C18:0) | 1,2-Diacyl-sn-glycerol (dioctadecanoyl, n-C18:0) + ATP -> ADP + H+ + 1,2-dioctadecanoyl-sn-glycerol 3-phosphate | cytosol | - | dgkA | -
Phosphatidylglycerol synthase (n-C18:0) | CDP-1,2-dioctadecanoylglycerol + Glycerol 3-phosphate -> CMP + H+ + Phosphatidylglycerophosphate (dioctadecanoyl, n-C18:0) | cytosol | 2.7.8.5 | pgsA | -
Phosphatidylglycerol phosphate phosphatase (n-C18:0) | H2O + Phosphatidylglycerophosphate (dioctadecanoyl, n-C18:0) -> Phosphatidylglycerol (dioctadecanoyl, n-C18:0) + Phosphate | cytosol | 3.1.3.27 | pgpA or pgpB | -
Lysophospholipase L2 (acyltransferase, 2-acyl-glycerophosphoethanolamine, n-C18:0) | 2-Acyl-sn-glycero-3-phosphoethanolamine (n-C18:0) + Phosphatidylglycerol (dioctadecanoyl, n-C18:0) -> Acyl phosphatidylglycerol (n-C18:0) + Sn-Glycero-3-phosphoethanolamine | cytosol | - | pldB | -
Lysophospholipase L2 (acyltransferase, 2-acyl-glycerophosphoglycerol, n-C18:0) | 2-Acyl-sn-glycero-3-phosphoglycerol (n-C18:0) + Phosphatidylglycerol (dioctadecanoyl, n-C18:0) -> Acyl phosphatidylglycerol (n-C18:0) + Glycerophosphoglycerol | cytosol | - | pldB | -
Phosphatidylserine syntase (n-C18:0) | CDP-1,2-dioctadecanoylglycerol + L-Serine -> CMP + H+ + Phosphatidylserine (dioctadecanoyl, n-C18:0) | cytosol | 2.7.8.8 | pssA | -
Phosphatidylserine decarboxylase (n-C18:0) | H+ + Phosphatidylserine (dioctadecanoyl, n-C18:0) -> CO2 + Phosphatidylethanolamine (dioctadecanoyl, n-C18:0) | cytosol | 4.1.1.65 | psd | -
Glycerol-3-phosphate acyltransferase (C18:1) | Glycerol 3-phosphate + Cis-octadec-11-enoyl-[acyl-carrier protein] (n-C18:1) -> 1-octadec-11-enoyl-sn-glycerol 3-phosphate + Acyl carrier protein | cytosol | 2.3.1.15 | plsB | -
1-octadec-7-enoyl-sn-glycerol 3-phosphate O-acyltransferase (n-C18:1) | 1-octadec-11-enoyl-sn-glycerol 3-phosphate + Cis-octadec-11-enoyl-[acyl-carrier protein] (n-C18:1) -> Acyl carrier protein + 1,2-dioctadec-11-enoyl-sn-glycerol 3-phosphate | cytosol | 2.3.1.51 | plsC | -
CDP-diacylglycerol synthetase (n-C18:1) | CTP + H+ + 1,2-dioctadec-11-enoyl-sn-glycerol 3-phosphate -> CDP-1,2-dioctadec-11-enoylglycerol + Diphosphate | cytosol | 2.7.7.41 | cdsA | -
CDP-Diacylglycerol pyrophostatase (n-C18:1) | CDP-1,2-dioctadec-11-enoylglycerol + H2O -> CMP + 2 H+ + 1,2-dioctadec-11-enoyl-sn-glycerol 3-phosphate | cytosol | 3.6.1.26 | cdh | -
Phosphatidate phosphatase (n-C18:1) | H2O + 1,2-dioctadec-11-enoyl-sn-glycerol 3-phosphate -> 1,2-Diacyl-sn-glycerol (dioctadec-11-enoyl, n-C18:1) + Phosphate | cytosol | - | pgpB | -
Diacylglycerol kinase (n-C18:1) | 1,2-Diacyl-sn-glycerol (dioctadec-11-enoyl, n-C18:1) + ATP -> ADP + H+ + 1,2-dioctadec-11-enoyl-sn-glycerol 3-phosphate | cytosol | - | dgkA | -
Phosphatidylglycerol synthase (n-C18:1) | CDP-1,2-dioctadec-11-enoylglycerol + Glycerol 3-phosphate -> CMP + H+ + Phosphatidylglycerophosphate (dioctadec-11-enoyl, n-C18:1) | cytosol | 2.7.8.5 | pgsA | -
Phosphatidylglycerol phosphate phosphatase (n-C18:1) | H2O + Phosphatidylglycerophosphate (dioctadec-11-enoyl, n-C18:1) -> Phosphatidylglycerol (dioctadec-11-enoyl, n-C18:1) + Phosphate | cytosol | 3.1.3.27 | pgpB or pgpA | -
Cyclopropane fatty acid synthase (Phosphatidylglycerol, n-C18:0) | 2 S-Adenosyl-L-methionine + Phosphatidylglycerol (dioctadec-11-enoyl, n-C18:1) -> 2 S-Adenosyl-L-homocysteine + Cyclopropane phosphatidylglycerol (dioctadec-11,12-cyclo-anoyl, n-C18:0 cyclo) + 2 H+ | cytosol | 2.1.1.79 | cfa | -
Lysophospholipase L2 (acyltransferase, 2-acyl-glycerophosphoethanolamine, n-C18:1) | 2-Acyl-sn-glycero-3-phosphoethanolamine (n-C18:1) + Phosphatidylglycerol (dioctadec-11-enoyl, n-C18:1) -> Acyl phosphatidylglycerol (n-C18:1) + Sn-Glycero-3-phosphoethanolamine | cytosol | - | pldB | -
Lysophospholipase L2 (acyltransferase, 2-acyl-glycerophosphoglycerol, n-C18:1) | 2-Acyl-sn-glycero-3-phosphoglycerol (n-C18:1) + Phosphatidylglycerol (dioctadec-11-enoyl, n-C18:1) -> Acyl phosphatidylglycerol (n-C18:1) + Glycerophosphoglycerol | cytosol | - | pldB | -
Phosphatidylserine syntase (n-C18:1) | CDP-1,2-dioctadec-11-enoylglycerol + L-Serine -> CMP + H+ + Phosphatidylserine (dioctadec-11-enoyl, n-C18:1) | cytosol | 2.7.8.8 | pssA | -
Phosphatidylserine decarboxylase (n-C18:1) | H+ + Phosphatidylserine (dioctadec-11-enoyl, n-C18:1) -> CO2 + Phosphatidylethanolamine (dioctadec-11-enoyl, n-C18:1) | cytosol | 4.1.1.65 | psd | -
Cyclopropane fatty acid synthase (Phosphatidylethanolamine, n-C18:0) | 2 S-Adenosyl-L-methionine + Phosphatidylethanolamine (dioctadec-11-enoyl, n-C18:1) -> 2 S-Adenosyl-L-homocysteine + Cyclopropane phosphatidylethanolamine (dioctadec-11,12-cyclo-anoyl, n-C18:0 cyclo) + 2 H+ | cytosol | 2.1.1.79 | cfa | -
Phosphatidylserine syntase (n-C14:0) | CDP-1,2-ditetradecanoylglycerol + L-Serine -> CMP + H+ + Phosphatidylserine (ditetradecanoyl, n-C14:0) | cytosol | - | pssA | -
Phosphatidylserine decarboxylase (n-C14:0) | H+ + Phosphatidylserine (ditetradecanoyl, n-C14:0) -> CO2 + Phosphatidylethanolamine (ditetradecanoyl, n-C14:0) | cytosol | - | psd | -
Lysophospholipase L2 (acyltransferase, 2-acyl-glycerophosphoglycerol, n-C12:0) | 2-Acyl-sn-glycero-3-phosphoglycerol (n-C12:0) + Phosphatidylglycerol (didodecanoyl, n-C12:0) -> Acyl phosphatidylglycerol (n-C12:0) + Glycerophosphoglycerol | cytosol | - | pldB | -
Phosphatidylserine syntase (n-C12:0) | CDP-1,2-didodecanoylglycerol + L-Serine -> CMP + H+ + Phosphatidylserine (didodecanoyl, n-C12:0) | cytosol | 2.7.8.8 | pssA | -
Phosphatidylserine decarboxylase (n-C12:0) | H+ + Phosphatidylserine (didodecanoyl, n-C12:0) -> CO2 + Phosphatidylethanolamine (didodecanoyl, n-C12:0) | cytosol | 4.1.1.65 | psd | -
Glycerophosphodiester phosphodiesterase (Glycerophosphocholine) | Sn-Glycero-3-phosphocholine + H2O -> Choline + Glycerol 3-phosphate + H+ | periplasm | 3.1.4.2, 3.1.4.46 | glpQ | -
Glycerophosphodiester phosphodiesterase (Glycerophosphoserine) | Glycerophosphoserine + H2O -> Glycerol 3-phosphate + H+ + L-Serine | cytosol | 3.1.4.46 | ugpQ | -
Glycine hydroxymethyltransferase, reversible | L-Serine + 5,6,7,8-Tetrahydrofolate <-> Glycine + H2O + 5,10-Methylenetetrahydrofolate | cytosol | 2.1.2.1 | glyA | -
Glycerophosphodiester phosphodiesterase (Glycerophosphoserine) | Glycerophosphoserine + H2O -> Glycerol 3-phosphate + H+ + L-Serine | periplasm | 3.1.4.46 | glpQ | -
Glycerophosphodiester phosphodiesterase (Glycerophosphoinositol) | Sn-Glycero-3-phospho-1-inositol + H2O -> Glycerol 3-phosphate + H+ + Myo-Inositol | cytosol | 3.1.4.44 | ugpQ | -
Glycerophosphodiester phosphodiesterase (Glycerophosphoinositol) | Sn-Glycero-3-phospho-1-inositol + H2O -> Glycerol 3-phosphate + H+ + Myo-Inositol | periplasm | 3.1.4.44 | glpQ | -
Lysophospholipase L1 (2-acylglycerophosphotidate, n-C16:1) (periplasm) | 1-hexadec-9-enoyl-sn-glycerol 3-phosphate + H2O -> Glycerol 3-phosphate + H+ + Hexadecenoate (n-C16:1) | periplasm | - | tesA | -
Lysophospholipase L2 (2-acylglycerophosphotidate, n-C12:0) | 2-dodecanoyl-sn-glycerol 3-phosphate + H2O -> Dodecanoate (n-C12:0) + Glycerol 3-phosphate + 2 H+ | cytosol | 3.1.1.5 | pldB | -
2-acyl-glycerophospho-ethanolamine acyltransferase (n-C12:0) | 2-Acyl-sn-glycero-3-phosphoethanolamine (n-C12:0) + ATP + Dodecanoate (n-C12:0) -> AMP + Phosphatidylethanolamine (didodecanoyl, n-C12:0) + Diphosphate | cytosol | - | aas | -
2-acyl-glycerophospho-glycerol acyltransferase (n-C12:0) | 2-Acyl-sn-glycero-3-phosphoglycerol (n-C12:0) + ATP + Dodecanoate (n-C12:0) -> AMP + Phosphatidylglycerol (didodecanoyl, n-C12:0) + Diphosphate | cytosol | - | aas | -
Lysophospholipase L2 (2-acylglycerophosphotidate, n-C14:0) | 2-tetradecanoyl-sn-glycerol 3-phosphate + H2O -> Glycerol 3-phosphate + 2 H+ + Tetradecanoate (n-C14:0) | cytosol | 3.1.1.5 | pldB | -
2-acyl-glycerophospho-ethanolamine acyltransferase (n-C14:0) | 2-Acyl-sn-glycero-3-phosphoethanolamine (n-C14:0) + ATP + Tetradecanoate (n-C14:0) -> AMP + Phosphatidylethanolamine (ditetradecanoyl, n-C14:0) + Diphosphate | cytosol | - | aas | -
2-acyl-glycerophospho-glycerol acyltransferase (n-C14:0) | 2-Acyl-sn-glycero-3-phosphoglycerol (n-C14:0) + ATP + Tetradecanoate (n-C14:0) -> AMP + Phosphatidylglycerol (ditetradecanoyl, n-C14:0) + Diphosphate | cytosol | - | aas | -
Lysophospholipase L2 (2-acylglycerophosphotidate, n-C14:1) | 2-tetradec-7-enoyl-sn-glycerol 3-phosphate + H2O -> Glycerol 3-phosphate + 2 H+ + Tetradecenoate (n-C14:1) | cytosol | 3.1.1.5 | pldB | -
2-acyl-glycerophospho-ethanolamine acyltransferase (n-C14:1) | 2-Acyl-sn-glycero-3-phosphoethanolamine (n-C14:1) + ATP + Tetradecenoate (n-C14:1) -> AMP + Phosphatidylethanolamine (ditetradec-7-enoyl, n-C14:1) + Diphosphate | cytosol | - | aas | -
2-acyl-glycerophospho-glycerol acyltransferase (n-C14:1) | 2-Acyl-sn-glycero-3-phosphoglycerol (n-C14:1) + ATP + Tetradecenoate (n-C14:1) -> AMP + Phosphatidylglycerol (ditetradec-7-enoyl, n-C14:1) + Diphosphate | cytosol | - | aas | -
Lysophospholipase L2 (2-acylglycerophosphotidate, n-C16:0) | 2-hexadecanoyl-sn-glycerol 3-phosphate + H2O -> Glycerol 3-phosphate + 2 H+ + Hexadecanoate (n-C16:0) | cytosol | 3.1.1.5 | pldB | -
2-acyl-glycerophospho-ethanolamine acyltransferase (n-C16:0) | 2-Acyl-sn-glycero-3-phosphoethanolamine (n-C16:0) + ATP + Hexadecanoate (n-C16:0) -> AMP + Phosphatidylethanolamine (dihexadecanoyl, n-C16:0) + Diphosphate | cytosol | 2.3.1.40 | aas | -
2-acyl-glycerophospho-glycerol acyltransferase (n-C16:0) | 2-Acyl-sn-glycero-3-phosphoglycerol (n-C16:0) + ATP + Hexadecanoate (n-C16:0) -> AMP + Phosphatidylglycerol (dihexadecanoyl, n-C16:0) + Diphosphate | cytosol | - | aas | -